# Styrene degradation - Mycobacterium tuberculosis variant bovis BCG ATCC 35743
KEGG pathway mbx00643
Organism: Mycobacterium tuberculosis variant bovis BCG ATCC 35743 (Prokaryotes > Bacteria > Actinomycetota > Mycobacterium)
Projected from a reference pathway through KEGG orthologs, so not all of it need apply to this organism.
Only part of this genome's gene assignments is listed here.
Class: Metabolism > Xenobiotics biodegradation and metabolism

Reactions
- Acrylamide => Acrylic acid. Acrylic acid + Ammonia <=> Acrylamide + H2O (R05551, EC 3.5.1.4). Catalysed by amidase: BCGT_1093, BCGT_2187, BCGT_2724, BCGT_3031, BCGT_3250.
- 2-Phenylacetamide => Phenylacetic acid. 2-Phenylacetamide + H2O <=> Phenylacetic acid + Ammonia (R02540, EC 3.5.1.4). Catalysed by amidase: BCGT_1093, BCGT_2187, BCGT_2724, BCGT_3031, BCGT_3250.
